Pathway: Protein processing in endoplasmic reticulum - Streptomyces sp. ICC4
KEGG pathway stic04141
Organism: Streptomyces sp. ICC4 (Prokaryotes > Bacteria > Actinomycetota > Streptomyces)
Projected from a reference pathway through KEGG orthologs, so not all of it need apply to this organism.
Only part of this genome's gene assignments is listed here.
Class: Genetic Information Processing > Folding, sorting and degradation

The endoplasmic reticulum (ER) is a subcellular organelle where proteins are folded with the help of lumenal chaperones. Newly synthesized peptides enter the ER via the sec61 pore and are glycosylated. Correctly folded proteins are packaged into transport vesicles that shuttle them to the Golgi complex. Misfolded proteins are retained within the ER lumen in complex with molecular chaperones. Proteins that are terminally misfolded bind to BiP and are directed toward degradation through the proteasome in a process called ER-associated degradation (ERAD). Accumulation of misfolded proteins in the ER causes ER stress and activates a signaling pathway called the unfolded protein response (UPR). In certain severe situations, however, the protective mechanisms activated by the UPR are not sufficient to restore normal ER function and cells die by apoptosis.

[Genes]
* DRB89_22635: AAA family ATPase [K13525]
